Glycine, serine and threonine metabolism in Lactobacillus taiwanensis
Subsystem of Lactobacillus taiwanensis strain 103q (Tjmoutinho/Lactobacillus), a genome-scale metabolic model of Lactobacillus taiwanensis. It holds 7 reactions and 9 genes.
The model file names no subsystems; reactions are grouped by the subsystem or pathway that their identifiers have in BiGG, VMH, KEGG or MetaCyc, so a group may be only a fragment of its pathway.

1. ATP:L-aspartate 4-phosphotransferase (rxn00337_c), EC 2.7.2.4
   ATP + L-Aspartate <=> ADP + 4-Phospho-L-aspartate  (cytosol)
   Genes: 508451_._25_._peg_._1933 or 508451_._25_._peg_._608

2. L-Aspartate-4-semialdehyde:NADP+ oxidoreductase (phosphorylating) (rxn01643_c), EC 1.2.1.11
   NADPH + H+ + 4-Phospho-L-aspartate => NADP + Phosphate + L-Aspartate4-semialdehyde  (cytosol)
   Genes: 508451_._25_._peg_._615 or 508451_._25_._peg_._615

3. ATP:(R)-glycerate 3-phosphotransferase (rxn01102_c), EC 2.7.1.31
   ATP + Glycerate <=> ADP + H+ + 3-Phosphoglycerate  (cytosol)
   Genes: 508451_._25_._peg_._1936 or 508451_._25_._peg_._1227

4. rxn12191 (rxn12191_c), EC 1.1.1.-, 1.1.1.1
   NADP + Choline <=> NADPH + H+ + Betaine aldehyde  (cytosol)
   Genes: 508451_._25_._peg_._1402 or 508451_._25_._peg_._1430 or 508451_._25_._peg_._817

5. choline dehydrogenase (rxn10770_c), EC 1.1.1.1
   NAD + Choline <=> NADH + H+ + Betaine aldehyde  (cytosol)
   Genes: 508451_._25_._peg_._1402 or 508451_._25_._peg_._1430 or 508451_._25_._peg_._817

6. S-Adenosyl-L-methionine:glycine N-methyltransferase (rxn00270_c), EC 2.1.1.156, 2.1.1.162, 2.1.1.20
   S-Adenosyl-homocysteine + H+ + Sarcosine => S-Adenosyl-L-methionine + Glycine  (cytosol)

7. 5,10-Methylenetetrahydrofolate:glycine hydroxymethyltransferase (rxn00692_c), EC 2.1.2.1
   H2O + Glycine + 5-10-Methylenetetrahydrofolate <=> L-Serine + Tetrahydrofolate  (cytosol)
   Genes: 508451_._25_._peg_._645